azospira_genomic (mishakula-group/community_sampling): phosphate acquisition
Organism: an organism or community that the file does not name
5 reactions and 1 gene.
The model file names no subsystems; reactions are grouped by the subsystem or pathway that their identifiers have in BiGG, VMH, KEGG or MetaCyc, so a group may be only a fragment of its pathway.

reaction | equation | compartment | EC | gene rule | PMID
oryzae_N2PH_oryzae_c: NADP+ 2'-phosphohydrolase | H2O0 [oryzae_c] + NADP0 [oryzae_c] + 0.01 oryzae_N2PH_oryzae_c upper bound [fraction_reaction] => Phosphate0 [oryzae_c] + NAD0 [oryzae_c] | several | 3.1.3.2 | oryzae_NC_016616_1_2076462_2077214 | -
oryzae_ACP1_FMN_oryzae_c: riboflavin-5-phosphate phosphohydrolase (acid optimum) | H2O0 [oryzae_c] + FMN0 [oryzae_c] + 0.01 oryzae_ACP1_FMN_oryzae_c upper bound [fraction_reaction] => Phosphate0 [oryzae_c] + Riboflavin0 [oryzae_c] | several | 3.1.3.2 | oryzae_NC_016616_1_2076462_2077214 | -
oryzae_ALKP_oryzae_c: Glycerone phosphate phosphohydrolase | H2O0 [oryzae_c] + Glycerone-phosphate0 [oryzae_c] + 0.01 oryzae_ALKP_oryzae_c upper bound [fraction_reaction] => Phosphate0 [oryzae_c] + Glycerone0 [oryzae_c] | several | 3.1.3.2 | oryzae_NC_016616_1_2076462_2077214 | -
oryzae_rxn01539_oryzae_c0_oryzae_c: thiamin monophosphate phosphohydrolase | H2O0 [oryzae_c] + Thiamine phosphate0 [oryzae_c] + 0.01 oryzae_rxn01539_oryzae_c0_oryzae_c lower bound [fraction_reaction] => Phosphate0 [oryzae_c] + Thiamin0 [oryzae_c] | several | 3.1.3.2 | oryzae_NC_016616_1_2076462_2077214 | -
oryzae_rxn02166_oryzae_c0_oryzae_c: 4-Nitrophenyl phosphate phosphohydrolase | H2O0 [oryzae_c] + 4-Nitrophenyl phosphate0 [oryzae_c] + 0.01 oryzae_rxn02166_oryzae_c0_oryzae_c upper bound [fraction_reaction] => Phosphate0 [oryzae_c] + PNP0 [oryzae_c] | several | 3.1.3.2 | oryzae_NC_016616_1_2076462_2077214 | -